One subsystem of Published model iOG654, a genome-scale metabolic model of an organism that the file does not name: 1 reaction.
The model file names no subsystems; reactions are grouped by the subsystem or pathway that their identifiers have in BiGG, VMH, KEGG or MetaCyc, so a group may be only a fragment of its pathway.

reaction | equation | compartment | EC | gene rule | PMID
1.1.1.86 | NADP+ + (R)-2,3-Dihydroxy-3-methylbutanoate <-> NADPH + H+ + (S)-2-Acetolactate | intracellular | - | - | -

Subsystem: superpathway of branched chain amino acid biosynthesis